Oxidative Phosphorylation in Companilactobacillus ginsenosidimutans
Subsystem of KBase model GCF_001050475.1, a genome-scale metabolic model of Companilactobacillus ginsenosidimutans. It holds 9 reactions and 11 genes.
The model file names no subsystems; reactions are grouped by the subsystem or pathway that their identifiers have in BiGG, VMH, KEGG or MetaCyc, so a group may be only a fragment of its pathway.

1. hydrogenase (ubiquinone-8: 2 protons), EC 1.18.99.1
   2 H+ [cytosol] + H2 [cytosol] + Ubiquinone-8 [cytosol] → 2 H+ [extracellular space] + Ubiquinol-8 [cytosol]
   Genes: ABM34_RS09410

2. quinone reductase, EC 1.6.5.2, 1.6.5.3
   NADH + H+ + 2-Demethylmenaquinone 8 → NAD + 2-Demethylmenaquinol 8  (cytosol)
   Genes: ABM34_RS09315

3. lactate oxidation, EC 1.1.2.3
   L-Lactate + Ubiquinone-8 → Pyruvate + Ubiquinol-8  (cytosol)
   Genes: ABM34_RS05590 and ABM34_RS02640 and ABM34_RS10635

4. Nitrate reductase (Ubiquinol-8), EC 1.7.99.4
   2 H+ [cytosol] + Nitrate [cytosol] + Ubiquinol-8 [cytosol] → H2O [cytosol] + 2 H+ [extracellular space] + Nitrite [cytosol] + Ubiquinone-8 [cytosol]
   Genes: ABM34_RS10025 and ABM34_RS10020 and ABM34_RS10015 and ABM34_RS10030

5. Nitrate reductase (Menaquinol-8)
   2 H+ [cytosol] + Nitrate [cytosol] + Menaquinol 8 [cytosol] ⇌ H2O [cytosol] + 2 H+ [extracellular space] + Nitrite [cytosol] + Menaquinone 8 [cytosol]
   Genes: ABM34_RS10025 and ABM34_RS10020 and ABM34_RS10015 and ABM34_RS10030

6. NADH dehydrogenase (menaquinone-8 & 0 protons), EC 1.6.5.3
   NADH + H+ + Menaquinone 8 → NAD + Menaquinol 8  (cytosol)
   Genes: ABM34_RS09315

7. cytochrome oxidase bd (menaquinol-8: 2 protons)
   0.5 O2 [cytosol] + 2 H+ [cytosol] + Menaquinol 8 [cytosol] → H2O [cytosol] + 2 H+ [extracellular space] + Menaquinone 8 [cytosol]
   Genes: ABM34_RS09410 or ABM34_RS09405

8. glycerol-3-phosphate dehydrogenase (menaquinone-8), EC 1.1.99.5
   Glycerol-3-phosphate + Menaquinone 8 → Glycerone-phosphate + Menaquinol 8  (cytosol)
   Genes: ABM34_RS05680

9. L-Lactate dehydrogenase (menaquinone), EC 1.1.2.3
   L-Lactate + Menaquinone 8 → Pyruvate + Menaquinol 8  (cytosol)
   Genes: ABM34_RS05590 and ABM34_RS02640 and ABM34_RS10635